One subsystem of AGORA2 Escherichia coli O10K5LH4 str ATCC 23506, a genome-scale metabolic model of Escherichia coli O10K5LH4 str ATCC 23506, version 2.01: 13 reactions and 13 genes.

reaction | equation | compartment | EC | gene rule | PMID
adenylsuccinate lyase | N6-(1,2-Dicarboxyethyl)-AMP <-> AMP + Fumarate | cytosol | 4.3.2.2 | (ECK5_RS19505 or WP_000423742.1) or (WP_000423742.1 or ECK5_RS19505) | -
adenylosuccinate lyase | (S)-2-[5-Amino-1-(5-phospho-D-ribosyl)imidazole-4-carboxamido]succinate <-> 5-Amino-1-(5-Phospho-D-ribosyl)imidazole-4-carboxamide + Fumarate | cytosol | 4.3.2.2 | (ECK5_RS19505 or WP_000423742.1) or (ECK5_RS19505 or WP_000423742.1) | -
Phosphoribosylaminoimidazolecarboxamide Formyltransferase | 10-Formyltetrahydrofolate + 5-Amino-1-(5-Phospho-D-ribosyl)imidazole-4-carboxamide <-> 5-Formamido-1-(5-phospho-D-ribosyl)imidazole-4-carboxamide + 5,6,7,8-Tetrahydrofolate | cytosol | 2.1.2.3 | 1246623.3.33_12.peg | -
IMP Cyclohydrolase | H2O + IMP <-> 5-Formamido-1-(5-phospho-D-ribosyl)imidazole-4-carboxamide | cytosol | 2.1.2.3, 3.5.4.10 | 1246623.3.33_12.peg | -
Glutamine Phosphoribosyldiphosphate Amidotransferase | L-glutamine + H2O + 5-Phospho-alpha-D-ribose 1-diphosphate -> L-glutamate + Diphosphate + 5-Phospho-beta-D-ribosylamine | cytosol | 2.4.2.14 | 1246623.3.1403.peg | -
phosphoribosylglycinamide synthetase | ATP + Glycine + 5-Phospho-beta-D-ribosylamine -> ADP + N1-(5-Phospho-D-ribosyl)glycinamide + H+ + phosphate | cytosol | 6.3.4.13 | 1246623.3.34.peg | -
phosphoribosylglycinamide formyltransferase, irreversible | 10-Formyltetrahydrofolate + N1-(5-Phospho-D-ribosyl)glycinamide -> N2-Formyl-N1-(5-phospho-D-ribosyl)glycinamide + H+ + 5,6,7,8-Tetrahydrofolate | cytosol | 2.1.2.2 | 1246623.3.1237_3.peg | -
Phosphoribosylformylglycinamidine Synthase | ATP + N2-Formyl-N1-(5-phospho-D-ribosyl)glycinamide + L-glutamine + H2O -> ADP + 2-(Formamido)-N1-(5-phospho-D-ribosyl)acetamidine + L-glutamate + H+ + phosphate | cytosol | 6.3.5.3 | 1246623.3.1804_5_6.peg or 1246623.3.1804_5_6.peg | -
phosphoribosylaminoimidazole synthase | ATP + 2-(Formamido)-N1-(5-phospho-D-ribosyl)acetamidine -> ADP + 5-amino-1-(5-phospho-D-ribosyl)imidazole + 2 H+ + phosphate | cytosol | 6.3.3.1 | 1246623.3.1238_8.peg | -
Phosphoribosylaminoimidazole carboxylase | 5-amino-1-(5-phospho-D-ribosyl)imidazole + ATP + Bicarbonate -> 5-amino-1-(5-phospho-D-ribosyl)imidazole-4-carboxylate + ADP + H+ + phosphate | cytosol | 4.1.1.21 | 1246623.3.1005_15.peg | -
phosphoribosylaminoimidazolesuccinocarboxamide synthase | 5-amino-1-(5-phospho-D-ribosyl)imidazole-4-carboxylate + L-aspartate + ATP -> (S)-2-[5-Amino-1-(5-phospho-D-ribosyl)imidazole-4-carboxamido]succinate + ADP + H+ + phosphate | cytosol | 6.3.2.6 | 1246623.3.1262_10.peg | -
GAR transformylase-T | ATP + Formate + N1-(5-Phospho-D-ribosyl)glycinamide -> ADP + N2-Formyl-N1-(5-phospho-D-ribosyl)glycinamide + H+ + phosphate | cytosol | 2.1.2.- | WP_000173484.1 or ECK5_RS21430 | -
Insosine Kinase | ATP + Inosine -> ADP + H+ + IMP | cytosol | 2.7.1.73 | ECK5_RS21850 | -

Subsystem: Purine synthesis